Glycine, serine and threonine metabolism in Variovorax paradoxus EPS
Subsystem of KBase model GCF_000184745.1, a genome-scale metabolic model of Variovorax paradoxus EPS. It holds 22 reactions and 36 genes.
The model file names no subsystems; reactions are grouped by the subsystem or pathway that their identifiers have in BiGG, VMH, KEGG or MetaCyc, so a group may be only a fragment of its pathway.

1. ATP:L-aspartate 4-phosphotransferase, EC 2.7.2.4
   ATP + L-Aspartate ⇌ ADP + 4-Phospho-L-aspartate  (cytosol)
   Genes: VARPA_RS17490

2. L-Aspartate-4-semialdehyde:NADP+ oxidoreductase (phosphorylating), EC 1.2.1.11
   NADPH + H+ + 4-Phospho-L-aspartate → NADP + Phosphate + L-Aspartate4-semialdehyde  (cytosol)
   Genes: VARPA_RS07825

3. L-Homoserine:NAD+ oxidoreductase, EC 1.1.1.3
   NAD + L-Homoserine ⇌ NADH + H+ + L-Aspartate4-semialdehyde  (cytosol)
   Genes: VARPA_RS10500 and VARPA_RS19890 and VARPA_RS14910

4. L-Homoserine:NADP+ oxidoreductase, EC 1.1.1.3
   NADP + L-Homoserine ⇌ NADPH + H+ + L-Aspartate4-semialdehyde  (cytosol)
   Genes: VARPA_RS10500 and VARPA_RS19890 and VARPA_RS14910

5. ATP:(R)-glycerate 3-phosphotransferase, EC 2.7.1.31
   ATP + Glycerate ⇌ ADP + H+ + 3-Phosphoglycerate  (cytosol)
   Genes: VARPA_RS22630

6. 3-Phospho-D-glycerate:NAD+ 2-oxidoreductase, EC 1.1.1.95
   NAD + 3-Phosphoglycerate ⇌ NADH + H+ + 3-Phosphonooxypyruvate  (cytosol)
   Genes: VARPA_RS15600 and VARPA_RS19480 and VARPA_RS03015 and VARPA_RS04230 and VARPA_RS16415 and VARPA_RS11430 and VARPA_RS26690 and VARPA_RS23960

7. 3-Phosphoserine:2-oxoglutarate aminotransferase, EC 2.6.1.52
   2-Oxoglutarate + phosphoserine ⇌ L-Glutamate + 3-Phosphonooxypyruvate  (cytosol)
   Genes: VARPA_RS08935

8. Sarcosine:oxygen oxidoreductase (demethylating), EC 1.5.3.1
   H2O + O2 + Sarcosine → H2O2 + Glycine + Formaldehyde  (cytosol)
   Genes: VARPA_RS08560

9. 5,10-Methylenetetrahydrofolate:glycine hydroxymethyltransferase, EC 2.1.2.1
   H2O + Glycine + 5-10-Methylenetetrahydrofolate ⇌ L-Serine + Tetrahydrofolate  (cytosol)
   Genes: VARPA_RS17555

10. L-serine hydro-lyase [adding 1-C-(indol-3-yl)glycerol 3-phosphate; L-tryptophan and glyceraldehyde-3-phosphate-forming], EC 4.2.1.20
   L-Serine + Indoleglycerol phosphate → H2O + L-Tryptophan + Glyceraldehyde3-phosphate  (cytosol)
   Genes: VARPA_RS07800 and VARPA_RS07805

11. S-aminomethyldihydrolipoylprotein:(6S)-tetrahydrofolate aminomethyltransferase (ammonia-forming), EC 2.1.2.10
   Tetrahydrofolate + S-Aminomethyldihydrolipoylprotein → NH3 + 5-10-Methylenetetrahydrofolate + Dihydrolipolprotein  (cytosol)
   Genes: VARPA_RS11690 and VARPA_RS11695

12. dihydrolipoylprotein:NAD+ oxidoreductase, EC 1.8.1.4
   NAD + Dihydrolipolprotein ⇌ NADH + H+ + Lipoylprotein  (cytosol)
   Genes: (VARPA_RS11690 and VARPA_RS11685) or VARPA_RS11690

13. glycine:lipoylprotein oxidoreductase (decarboxylating and acceptor-aminomethylating), EC 1.4.4.2
   Glycine + H+ + Lipoylprotein → CO2 + S-Aminomethyldihydrolipoylprotein  (cytosol)
   Genes: VARPA_RS11685

14. glycine:oxygen oxidoreductase (deaminating), EC 1.4.3.19, 1.4.3.2, 1.4.3.3
   H2O + O2 + Glycine → NH3 + H2O2 + Glyoxalate  (cytosol)
   Genes: VARPA_RS13055

15. L-threonine acetaldehyde-lyase (glycine-forming), EC 4.1.2.5
   L-Threonine ⇌ Glycine + Acetaldehyde  (cytosol)
   Genes: VARPA_RS03140

16. D-Glycerate:NADP+ 2-oxidoreductase, EC 1.1.1.79, 1.1.1.81
   NADP + Glycerate ⇌ NADPH + H+ + Hydroxypyruvate  (cytosol)
   Genes: VARPA_RS09770

17. D-Glycerate:NAD+ 2-oxidoreductase, EC 1.1.1.26, 1.1.1.29, 1.1.1.81
   NAD + Glycerate ⇌ NADH + H+ + Hydroxypyruvate  (cytosol)
   Genes: VARPA_RS09770

18. ATP:L-homoserine O-phosphotransferase, EC 2.7.1.39
   ATP + L-Homoserine ⇌ ADP + H+ + O-Phospho-L-homoserine  (cytosol)
   Genes: VARPA_RS08435

19. O-phospho-L-homoserine phosphate-lyase (adding water;L-threonine-forming), EC 4.2.3.1, 4.2.99.2
   H2O + O-Phospho-L-homoserine → Phosphate + L-Threonine  (cytosol)
   Genes: VARPA_RS24180 and VARPA_RS10505 and VARPA_RS24195

20. L-threonine ammonia-lyase (2-oxobutanoate-forming), EC 4.3.1.19
   L-Threonine → NH3 + 2-Oxobutyrate  (cytosol)
   Genes: VARPA_RS00870 or VARPA_RS05810

21. O-phospho-L-serine phosphohydrolase, EC 3.1.3.3
   H2O + phosphoserine → Phosphate + L-Serine  (cytosol)
   Genes: VARPA_RS16700 and VARPA_RS11785

22. choline dehydrogenase, EC 1.1.1.1
   NAD + Choline ⇌ NADH + H+ + Betaine aldehyde  (cytosol)
   Genes: VARPA_RS19000 and VARPA_RS22075 and VARPA_RS01575

Genes: VARPA_RS11690, VARPA_RS11685, VARPA_RS17490, VARPA_RS22630, VARPA_RS17555, VARPA_RS13055, VARPA_RS08560, VARPA_RS10500, VARPA_RS19890, VARPA_RS14910, VARPA_RS07825, VARPA_RS00870, VARPA_RS05810, VARPA_RS09770, VARPA_RS08435, VARPA_RS16700, VARPA_RS11785, VARPA_RS24180, VARPA_RS10505, VARPA_RS24195, VARPA_RS15600, VARPA_RS19480, VARPA_RS03015, VARPA_RS04230, VARPA_RS16415, VARPA_RS11430, VARPA_RS26690, VARPA_RS23960, VARPA_RS11695, VARPA_RS03140, VARPA_RS19000, VARPA_RS22075, VARPA_RS01575, VARPA_RS07800, VARPA_RS07805, VARPA_RS08935